One subsystem of model (opencobra/cobratoolbox), a genome-scale metabolic model of an organism or community that the file does not name: 5 reactions.
The model file names no subsystems; reactions are grouped by the subsystem or pathway that their identifiers have in BiGG, VMH, KEGG or MetaCyc, so a group may be only a fragment of its pathway.

1. Cysteine Desulfhydrase, EC 4.4.1.1, 4.4.1.28, 4.4.1.8
   cysL + H2O -> Hydrogen sulfide + Ammonium + Pyruvate

2. Cysteine synthase, EC 2.5.1.47, 2.5.1.65
   O-Acetyl-L-serine + Hydrogen sulfide -> Acetate + cysL + H+

3. Sulfite reductase (NADPH2), EC 1.8.1.2
   3 H2O + Hydrogen sulfide + 3 NADP+ <-> 5 H+ + 3 NADPH + Sulfite

4. Serine O-acetyltransferase, EC 2.3.1.30
   Acetyl-CoA + serL -> O-Acetyl-L-serine + CoA

5. Serine O-acetyltransferase, EC 2.3.1.30
   O-Acetyl-L-serine + CoA -> Acetyl-CoA + serL

Subsystem: Cysteine Metabolism